Metabolic pathways - Comamonas antarctica (part 6 of 8)
KEGG pathway aant01100
Organism: Comamonas antarctica (Prokaryotes > Bacteria > Betaproteobacteria > Comamonas)
Derived from the reference map by orthology, which does not show that the pathway is active here.

Further reactions
Maleic acid <=> Fumarate (R01087, EC 5.2.1.1). Catalysed by maleate isomerase: HUK68_02990.
L-Threonine <=> 2-Oxobutanoate. L-Threonine <=> 2-Oxobutanoate + Ammonia (R00996, EC 4.3.1.19). Catalysed by threonine dehydratase: ilvA (HUK68_16245), HUK68_18770.
S-Adenosyl-L-homocysteine <=> S-Ribosyl-L-homocysteine. S-Adenosyl-L-homocysteine + H2O <=> S-Ribosyl-L-homocysteine + Adenine (R00194, EC 3.2.2.9). Catalysed by adenosylhomocysteine nucleosidase: HUK68_00745.
7,8-Dihydroneopterin 3'-triphosphate <=> 6-Pyruvoyltetrahydropterin. 7,8-Dihydroneopterin 3'-triphosphate <=> 6-Pyruvoyltetrahydropterin + Triphosphate (R04286, EC 4.2.3.12). Catalysed by 6-pyruvoyltetrahydropterin/6-carboxytetrahydropterin synthase: HUK68_07960.
Ammonia <=> L-Glutamine. ATP + L-Glutamate + Ammonia <=> ADP + Orthophosphate + L-Glutamine (R00253, EC 6.3.1.2). Catalysed by glutamine synthetase: glnA (HUK68_13570).
Very-long-chain acyl-CoA <=> Very-long-chain alpha-carboxyacyl-CoA. ATP + Very-long-chain acyl-CoA + HCO3- <=> ADP + Orthophosphate + Very-long-chain alpha-carboxyacyl-CoA (R13256, EC 6.4.1.-). Catalysed by acetyl-CoA/propionyl-CoA/long-chain acyl-CoA carboxylase, biotin carboxylase, biotin carboxyl carrier protein: HUK68_11350.
(2R)-3-Sulfolactate <=> 3-Sulfopyruvate. (2R)-3-Sulfolactate + NAD+ <=> 3-Sulfopyruvate + NADH + H+ (R07136, EC 1.1.1.37). Catalysed by malate dehydrogenase: HUK68_05980.
L-Arginine <=> L-Ornithine + Urea. L-Arginine + H2O <=> L-Ornithine + Urea (R00551, EC 3.5.3.1). Catalysed by arginase: HUK68_20875.
Sedoheptulose 7-phosphate <=> D-glycero-beta-D-manno-Heptose 7-phosphate (R05645, EC 5.3.1.28). Catalysed by D-sedoheptulose 7-phosphate isomerase: HUK68_01295.
D-glycero-beta-D-manno-Heptose 1,7-bisphosphate <=> D-glycero-beta-D-manno-Heptose 1-phosphate. D-glycero-beta-D-manno-Heptose 1,7-bisphosphate + H2O <=> D-glycero-beta-D-manno-Heptose 1-phosphate + Orthophosphate (R05647, EC 3.1.3.82). Catalysed by D-glycero-D-manno-heptose 1,7-bisphosphate phosphatase: HUK68_01975.
Propanoyl-CoA <=> Propenoyl-CoA. Electron-transferring flavoprotein + Propanoyl-CoA <=> Reduced electron-transferring flavoprotein + Propenoyl-CoA (R04432, EC 1.3.8.1). Catalysed by butyryl-CoA dehydrogenase: HUK68_16965.
3-Oxopropanoate <=> Acetyl-CoA. 3-Oxopropanoate + CoA + NAD+ <=> Acetyl-CoA + CO2 + NADH + H+ (R00705, EC 1.2.1.18, 1.2.1.27). Catalysed by malonate-semialdehyde dehydrogenase (acetylating) / methylmalonate-semialdehyde dehydrogenase: HUK68_08755, HUK68_18680, HUK68_20445.
3-Oxopropanoate <=> Acetyl-CoA. 3-Oxopropanoate + CoA + NADP+ <=> Acetyl-CoA + CO2 + NADPH + H+ (R00706, EC 1.2.1.18). Catalysed by malonate-semialdehyde dehydrogenase (acetylating) / methylmalonate-semialdehyde dehydrogenase: HUK68_08755, HUK68_18680, HUK68_20445.
2-Hydroxy-5-carboxymethylmuconate semialdehyde <=> 5-Carboxymethyl-2-hydroxymuconate. 2-Hydroxy-5-carboxymethylmuconate semialdehyde + NAD+ + H2O <=> 5-Carboxymethyl-2-hydroxymuconate + NADH + H+ (R04418, EC 1.1.1.312). Catalysed by 2-hydroxy-4-carboxymuconate semialdehyde hemiacetal dehydrogenase: HUK68_10970.
5-Carboxymethyl-2-hydroxymuconate <=> 5-Carboxy-2-oxohept-3-enedioate (R04379, EC 5.3.3.10). Catalysed by 5-carboxymethyl-2-hydroxymuconate isomerase: HUK68_03785.
2-Hydroxycyclohexane-1-carbonyl-CoA <=> 2-Oxocyclohexane-1-carbonyl-CoA. 2-Hydroxycyclohexane-1-carbonyl-CoA + NAD+ <=> 2-Oxocyclohexane-1-carbonyl-CoA + NADH + H+ (R05582, EC 1.1.1.-). Catalysed by 2-hydroxycyclohexanecarboxyl-CoA dehydrogenase: HUK68_17600.
Acetoacetate <=> (R)-3-Hydroxybutanoate. (R)-3-Hydroxybutanoate + NAD+ <=> Acetoacetate + NADH + H+ (R01361, EC 1.1.1.30). Catalysed by 3-hydroxybutyrate dehydrogenase: HUK68_12010.
L-Serine <=> Pyruvate. L-Serine <=> Pyruvate + Ammonia (R00220, EC 4.3.1.17, 4.3.1.19). Catalysed by L-serine dehydratase: HUK68_22790; threonine dehydratase: ilvA, HUK68_18770.
CDP-4-dehydro-6-deoxy-D-glucose <=> CDP-4-dehydro-3,6-dideoxy-D-glucose. CDP-4-dehydro-3,6-dideoxy-D-glucose + NAD+ + H2O <=> CDP-4-dehydro-6-deoxy-D-glucose + NADH + H+ (R03391, EC 1.17.1.1). Catalysed by CDP-4-dehydro-6-deoxyglucose reductase, E3: HUK68_05185.
CDP-4-dehydro-6-deoxy-D-glucose <=> CDP-4-dehydro-3,6-dideoxy-D-glucose. CDP-4-dehydro-3,6-dideoxy-D-glucose + NADP+ + H2O <=> CDP-4-dehydro-6-deoxy-D-glucose + NADPH + H+ (R03392, EC 1.17.1.1). Catalysed by CDP-4-dehydro-6-deoxyglucose reductase, E3: HUK68_05185.
L-Histidine <=> Hercynine. L-Histidine + 3 S-Adenosyl-L-methionine + H+ <=> Hercynine + 3 S-Adenosyl-L-homocysteine (R01169, EC 2.1.1.44). Catalysed by L-histidine Nalpha-methyltransferase: egtD (HUK68_12555).
1D-myo-Inositol 3-phosphate <=> myo-Inositol. 1D-myo-Inositol 3-phosphate + H2O <=> myo-Inositol + Orthophosphate (R01187, EC 3.1.3.25). Catalysed by myo-inositol-1(or 4)-monophosphatase: HUK68_05710.
N-Acetylputrescine <=> N4-Acetylaminobutanal. N-Acetylputrescine + H2O + Oxygen <=> N4-Acetylaminobutanal + Ammonia + Hydrogen peroxide (R04025, EC 1.4.3.4). Catalysed by monoamine oxidase: HUK68_20430.
(S)-Malate <=> Pyruvate + CO2. (S)-Malate + NADP+ <=> Pyruvate + CO2 + NADPH + H+ (R00216, EC 1.1.1.40). Catalysed by malate dehydrogenase (oxaloacetate-decarboxylating)(NADP+): HUK68_00165, HUK68_04850.
1-Acyl-sn-glycerol 3-phosphate <=> Phosphatidate. Phosphatidate + CoA <=> 1-Acyl-sn-glycerol 3-phosphate + Acyl-CoA (R02241, EC 2.3.1.51). Catalysed by 1-acyl-sn-glycerol-3-phosphate acyltransferase: HUK68_01980, HUK68_03290.
cis-4-Hydroxy-D-proline <=> 1-Pyrroline-4-hydroxy-2-carboxylate. cis-4-Hydroxy-D-proline + Acceptor <=> 1-Pyrroline-4-hydroxy-2-carboxylate + Reduced acceptor (R11428, EC 1.5.99.-). Catalysed by D-hydroxyproline dehydrogenase subunit gamma: HUK68_22740.
(S)-1-Pyrroline-5-carboxylate <=> L-Proline. L-Proline + NAD+ <=> (S)-1-Pyrroline-5-carboxylate + NADH + H+ (R01248, EC 1.5.1.2). Catalysed by pyrroline-5-carboxylate reductase: HUK68_01165, HUK68_21645.
Canthaxanthin <=> Phoenicoxanthin. Canthaxanthin + 2 Reduced ferredoxin + H+ + Oxygen <=> Phoenicoxanthin + 2 Oxidized ferredoxin + H2O (R07568, EC 1.14.15.24). Catalysed by beta-carotene 3-hydroxylase: HUK68_21180.
Phoenicoxanthin <=> Astaxanthin. Phoenicoxanthin + 2 Reduced ferredoxin + H+ + Oxygen <=> Astaxanthin + 2 Oxidized ferredoxin + H2O (R07572, EC 1.14.15.24). Catalysed by beta-carotene 3-hydroxylase: HUK68_21180.
Prephenate <=> L-Arogenate. Oxaloacetate + L-Arogenate <=> L-Aspartate + Prephenate (R01731, EC 2.6.1.57). Catalysed by aromatic-amino-acid transaminase: HUK68_08860.
Benzaldehyde <=> Benzoate. Benzaldehyde + NAD+ + H2O <=> Benzoate + NADH + H+ (R01419, EC 1.2.1.28). Catalysed by benzaldehyde dehydrogenase (NAD): HUK68_13985.
L-Arogenate <=> L-Phenylalanine. L-Arogenate <=> L-Phenylalanine + H2O + CO2 (R00691, EC 4.2.1.51). Catalysed by chorismate mutase / prephenate dehydratase: pheA.
D-Arginine <=> 5-Guanidino-2-oxopentanoate. D-Arginine + Acceptor + H2O <=> 5-Guanidino-2-oxopentanoate + Ammonia + Reduced acceptor (R11018, EC 1.4.99.6). Catalysed by D-arginine dehydrogenase: HUK68_00285.
UDP-N-acetyl-alpha-D-glucosamine <=> UDP-N-acetyl-D-mannosamine (R00420, EC 5.1.3.14). Catalysed by UDP-N-acetylglucosamine 2-epimerase (non-hydrolysing): wecB (HUK68_01945).
Hexadecanoic acid <=> Palmitoyl-CoA. ATP + Hexadecanoic acid + CoA <=> AMP + Palmitoyl-CoA + Diphosphate (R01280, EC 6.2.1.3). Catalysed by long-chain-fatty-acid---CoA ligase: HUK68_00740, HUK68_01575, HUK68_01860, HUK68_04305, HUK68_19035.
Ubiquinone + NADH + H+ => Ubiquinol + NAD+. Ubiquinone + NADH + H+ + 4 H+ <=> Ubiquinol + NAD+ + 4 H+ (R11945, EC 7.1.1.2). Catalysed by NADH-quinone oxidoreductase subunit E: nuoE (HUK68_14255); NADH-quinone oxidoreductase subunit F: nuoF (HUK68_14250); NADH-quinone oxidoreductase subunit G: HUK68_14245; NADH-quinone oxidoreductase subunit H: nuoH (HUK68_14240); NADH-quinone oxidoreductase subunit I: nuoI (HUK68_14235); NADH-quinone oxidoreductase subunit J: HUK68_14230; NADH-quinone oxidoreductase subunit K: nuoK (HUK68_14225); NADH-quinone oxidoreductase subunit L: nuoL (HUK68_14220); NADH-quinone oxidoreductase subunit M: HUK68_14215; NADH-quinone oxidoreductase subunit N: nuoN (HUK68_14210).
D-Ribose 5-phosphate <=> 5-Phospho-alpha-D-ribose 1-diphosphate. ATP + D-Ribose 5-phosphate <=> AMP + 5-Phospho-alpha-D-ribose 1-diphosphate (R01049, EC 2.7.6.1). Catalysed by ribose-phosphate pyrophosphokinase: HUK68_15445.
Hydrogen sulfide <=> Sulfur. Hydrogen sulfide + 2 Ferricytochrome c <=> Sulfur + 2 Ferrocytochrome c + 2 H+ (R09499, EC 1.8.2.3). Catalysed by sulfide dehydrogenase [flavocytochrome c] flavoprotein chain: HUK68_10055; cytochrome subunit of sulfide dehydrogenase: HUK68_10050.
2-Oxoadipate <=> Glutaryl-CoA. 2-Oxoadipate + CoA + NAD+ <=> Glutaryl-CoA + CO2 + NADH + H+ (R01933, EC 1.2.1.-). Catalysed by dihydrolipoyl dehydrogenase: lpdA, HUK68_08805; 2-oxoglutarate dehydrogenase E2 component (dihydrolipoamide succinyltransferase): odhB.
(2S)-3-Sulfolactaldehyde <=> (2S)-2,3-Dihydroxypropane-1-sulfonate. (2S)-2,3-Dihydroxypropane-1-sulfonate + NAD+ <=> (2S)-3-Sulfolactaldehyde + NADH + H+ (R10719, EC 1.1.1.373). Catalysed by 4-hydroxybutyrate dehydrogenase / sulfolactaldehyde 3-reductase: HUK68_04545.
Malonyl-[acyl-carrier protein] + Hexadecanoyl-[acp] <=> 3-Oxostearoyl-[acp]. Hexadecanoyl-[acp] + Malonyl-[acyl-carrier protein] <=> 3-Oxostearoyl-[acp] + Acyl-carrier protein + CO2 (R07762, EC 2.3.1.179, 2.3.1.41). Catalysed by 3-oxoacyl-[acyl-carrier-protein] synthase I: fabB; 3-oxoacyl-[acyl-carrier-protein] synthase II: fabF.
3-Oxostearoyl-[acp] <=> (3R)-3-Hydroxyoctadecanoyl-[acyl-carrier protein]. 3-Oxostearoyl-[acp] + NADPH + H+ <=> (3R)-3-Hydroxyoctadecanoyl-[acyl-carrier protein] + NADP+ (R07763, EC 1.1.1.100). Catalysed by 3-oxoacyl-[acyl-carrier protein] reductase: HUK68_07750, HUK68_08850, fabG, HUK68_15165, HUK68_20155, HUK68_21905.
(3R)-3-Hydroxyoctadecanoyl-[acyl-carrier protein] <=> (2E)-Octadecenoyl-[acp]. (3R)-3-Hydroxyoctadecanoyl-[acyl-carrier protein] <=> (2E)-Octadecenoyl-[acp] + H2O (R07764, EC 2.3.1.-, 4.2.1.-). Catalysed by 3-hydroxyacyl-[acyl-carrier-protein] dehydratase: fabZ.
(2E)-Octadecenoyl-[acp] <=> Octadecanoyl-[acyl-carrier protein]. (2E)-Octadecenoyl-[acp] + NADH + H+ <=> Octadecanoyl-[acyl-carrier protein] + NAD+ (R07765, EC 1.3.1.9). Catalysed by enoyl-[acyl-carrier protein] reductase I: fabI.
Retinol <=> Retinal. Retinol + NAD+ <=> Retinal + NADH + H+ (R02124, EC 1.1.1.1). Catalysed by S-(hydroxymethyl)glutathione dehydrogenase / alcohol dehydrogenase: HUK68_10400, HUK68_20905.
Links beta-Carotene and Zeaxanthin. beta-Carotene + 4 Reduced ferredoxin + 2 H+ + 2 Oxygen <=> Zeaxanthin + 4 Oxidized ferredoxin + 2 H2O (R09747, EC 1.14.15.24). Catalysed by beta-carotene 3-hydroxylase: HUK68_21180.
CoA <=> Acyl-carrier protein. CoA + Apo-[acyl-carrier protein] <=> Adenosine 3',5'-bisphosphate + Acyl-carrier protein (R01625, EC 2.7.8.7). Catalysed by holo-[acyl-carrier protein] synthase: HUK68_14625.
Acetyl-CoA <=> Malonyl-CoA. Malonyl-CoA <=> Acetyl-CoA + CO2 (R00233, EC 4.1.1.9). Catalysed by malonyl-CoA decarboxylase: HUK68_12325.
Acetoacetyl-CoA <=> Acetoacetate. ATP + Acetoacetate + CoA <=> AMP + Diphosphate + Acetoacetyl-CoA (R01357, EC 6.2.1.16). Catalysed by acetoacetyl-CoA synthetase: HUK68_18855.
Acetoacetyl-CoA <=> (S)-3-Hydroxybutanoyl-CoA. (S)-3-Hydroxybutanoyl-CoA + NADP+ <=> Acetoacetyl-CoA + NADPH + H+ (R01976, EC 1.1.1.157). Catalysed by 3-hydroxybutyryl-CoA dehydrogenase: HUK68_01625.
(R)-3-Hydroxybutanoyl-CoA <=> Poly-beta-hydroxybutyrate. n (R)-3-Hydroxybutanoyl-CoA <=> Poly-beta-hydroxybutyrate + n CoA (R04254, EC 2.3.1.304). Catalysed by poly[(R)-3-hydroxyalkanoate] polymerase subunit PhaC: phaC (HUK68_09555).
Poly-beta-hydroxybutyrate <=> (R)-3-((R)-3-Hydroxybutanoyloxy)butanoate. Poly-beta-hydroxybutyrate + H2O <=> Poly[(R)-3-hydroxybutanoate]x + (R)-3-((R)-3-Hydroxybutanoyloxy)butanoate (R05118, EC 3.1.1.75). Catalysed by poly(3-hydroxybutyrate) depolymerase: phaZ (HUK68_09505).
3-Oxopropanoate <=> beta-Alanine. beta-Alanine + 2-Oxoglutarate <=> 3-Oxopropanoate + L-Glutamate (R00908, EC 2.6.1.19). Catalysed by 4-aminobutyrate aminotransferase: gabT.
Methylmalonate <=> (R)-Methylmalonyl-CoA. Methylmalonate + CoA + ATP <=> (R)-Methylmalonyl-CoA + AMP + Diphosphate (R03383, EC 6.2.1.-). Catalysed by malonyl-CoA/methylmalonyl-CoA synthetase: HUK68_12310.
Propanoyl-CoA <=> 2-Methylacetoacetyl-CoA. Propanoyl-CoA + Acetyl-CoA <=> CoA + 2-Methylacetoacetyl-CoA (R00927, EC 2.3.1.16). Catalysed by acetyl-CoA acyltransferase: HUK68_02080, HUK68_08215, HUK68_08970, HUK68_19865.
2,5-Dichloro-4-oxohex-2-enedioate <=> 2,5-Dichloro-carboxymethylenebut-2-en-4-olide. 2,5-Dichloro-carboxymethylenebut-2-en-4-olide + H2O <=> 2,5-Dichloro-4-oxohex-2-enedioate (R06835, EC 3.1.1.45). Catalysed by carboxymethylenebutenolidase: HUK68_07155, HUK68_18080, HUK68_19715.
L-Glutamate <=> L-Glutamine. L-Glutamine + H2O <=> L-Glutamate + Ammonia (R00256, EC 3.5.1.38, 6.3.5.5). Catalysed by carbamoyl-phosphate synthase large subunit: carB; carbamoyl-phosphate synthase small subunit: carA; glutamin-(asparagin-)ase: HUK68_17505.
L-Glutamate <=> D-Glutamate (R00260, EC 5.1.1.3). Catalysed by glutamate racemase: murI (HUK68_12400).
2-Oxoglutarate <=> L-Glutamate. 2 L-Glutamate + NADP+ <=> L-Glutamine + 2-Oxoglutarate + NADPH + H+ (R00114, EC 1.4.1.13). Catalysed by glutamate synthase (NADPH) large chain: HUK68_15990; glutamate synthase (NADPH) small chain: HUK68_15985.
L-Glutamate <=> (S)-1-Pyrroline-5-carboxylate. (S)-1-Pyrroline-5-carboxylate + NAD+ + 2 H2O <=> L-Glutamate + NADH + H+ (R00707, EC 1.2.1.88). Catalysed by RHH-type transcriptional regulator, proline utilization regulon repressor / proline dehydrogenase / delta 1-pyrroline-5-carboxylate dehydrogenase: putA.
2-Oxoglutarate <=> L-Glutamate. L-Glutamate + NAD+ + H2O <=> 2-Oxoglutarate + Ammonia + NADH + H+ (R00243, EC 1.4.1.3). Catalysed by glutamate dehydrogenase (NAD(P)+): HUK68_18730.
Glyoxylate <=> Glycolate. Glycolate + NADP+ <=> Glyoxylate + NADPH + H+ (R00465, EC 1.1.1.79). Catalysed by glyoxylate/hydroxypyruvate/2-ketogluconate reductase: HUK68_07590.
L-erythro-4-Hydroxyglutamate <=> L-1-Pyrroline-3-hydroxy-5-carboxylate. L-1-Pyrroline-3-hydroxy-5-carboxylate + NAD+ + 2 H2O <=> L-erythro-4-Hydroxyglutamate + NADH + H+ (R04444, EC 1.2.1.88). Catalysed by RHH-type transcriptional regulator, proline utilization regulon repressor / proline dehydrogenase / delta 1-pyrroline-5-carboxylate dehydrogenase: putA.
L-erythro-4-Hydroxyglutamate <=> L-1-Pyrroline-3-hydroxy-5-carboxylate. L-1-Pyrroline-3-hydroxy-5-carboxylate + NADP+ + 2 H2O <=> L-erythro-4-Hydroxyglutamate + NADPH + H+ (R04445, EC 1.2.1.88). Catalysed by RHH-type transcriptional regulator, proline utilization regulon repressor / proline dehydrogenase / delta 1-pyrroline-5-carboxylate dehydrogenase: putA.
L-erythro-4-Hydroxyglutamate <=> L-4-Hydroxyglutamate semialdehyde. L-erythro-4-Hydroxyglutamate + NADH + H+ <=> L-4-Hydroxyglutamate semialdehyde + NAD+ + H2O (R05051, EC 1.2.1.88). Catalysed by RHH-type transcriptional regulator, proline utilization regulon repressor / proline dehydrogenase / delta 1-pyrroline-5-carboxylate dehydrogenase: putA.
Glyoxylate <=> Glycolate. Glycolate + Acceptor <=> Glyoxylate + Reduced acceptor (R00476, EC 1.1.99.14). Catalysed by glycolate dehydrogenase FAD-linked subunit: HUK68_01405; glycolate dehydrogenase FAD-binding subunit: glcE; glycolate dehydrogenase iron-sulfur subunit: glcF.
Pyruvate <=> (S)-Lactate. (S)-Lactate + 2 Ferricytochrome c <=> Pyruvate + 2 Ferrocytochrome c + 2 H+ (R00196, EC 1.1.2.3). Catalysed by L-lactate dehydrogenase (cytochrome): HUK68_07995, HUK68_14805, HUK68_21820, HUK68_21965.
Acetate <=> Acetyl-CoA. ATP + Acetate + CoA <=> ADP + Acetyl-CoA + Orthophosphate (R00229, EC 6.2.1.13). Catalysed by acetate---CoA ligase (ADP-forming): HUK68_04495, HUK68_17630, HUK68_20240, HUK68_20720, HUK68_21900.
Acetate <=> Acetyl adenylate. ATP + Acetate <=> Diphosphate + Acetyl adenylate (R00316, EC 6.2.1.1). Catalysed by acetyl-CoA synthetase: acs, HUK68_19995.
Acetyl adenylate <=> Acetyl-CoA. Acetyl adenylate + CoA <=> AMP + Acetyl-CoA (R00236, EC 6.2.1.1). Catalysed by acetyl-CoA synthetase: acs, HUK68_19995.
Acetaldehyde <=> Acetate. Acetaldehyde + NADP+ + H2O <=> Acetate + NADPH + H+ (R00711, EC 1.2.1.-). Catalysed by aldehyde dehydrogenase: HUK68_01820.
Acetaldehyde <=> Phosphonoacetaldehyde. Phosphonoacetaldehyde + H2O <=> Acetaldehyde + Orthophosphate (R00747, EC 3.11.1.1). Catalysed by phosphonoacetaldehyde hydrolase: HUK68_21375.
Pyruvate <=> (R)-Lactate. (R)-Lactate + 2 Ferricytochrome c <=> Pyruvate + 2 Ferrocytochrome c + 2 H+ (R00197, EC 1.1.2.4). Catalysed by D-lactate dehydrogenase (cytochrome): HUK68_18900.
Pyruvate <=> Acetyl-CoA. Pyruvate + CoA + NAD+ <=> Acetyl-CoA + CO2 + NADH + H+ (R00209, EC 1.2.1.104). Catalysed by pyruvate dehydrogenase E1 component: aceE (HUK68_09130); dihydrolipoyl dehydrogenase: lpdA, HUK68_08805; pyruvate dehydrogenase E2 component (dihydrolipoyllysine-residue acetyltransferase): aceF (HUK68_09135), HUK68_11400.
Pyruvate <=> (R)-Lactate. (R)-Lactate + NAD+ <=> Pyruvate + NADH + H+ (R00704, EC 1.1.1.28). Catalysed by D-lactate dehydrogenase: HUK68_21360.
Pyruvate <=> L-Cysteine. L-Cysteine + H2O <=> Hydrogen sulfide + Pyruvate + Ammonia (R00782, EC 4.4.1.13). Catalysed by cysteine-S-conjugate beta-lyase: HUK68_09645, metC.
L-Cystine <=> Thiocysteine. L-Cystine + H2O <=> Pyruvate + Ammonia + Thiocysteine (R02408, EC 4.4.1.13). Catalysed by cysteine-S-conjugate beta-lyase: HUK68_09645, metC.
D-Alanine <=> D-Alanyl-D-alanine. ATP + 2 D-Alanine <=> ADP + Orthophosphate + D-Alanyl-D-alanine (R01150, EC 6.3.2.4). Catalysed by D-alanine-D-alanine ligase: HUK68_02320.
Pyruvate <=> Mercaptopyruvate. Mercaptopyruvate + Thioredoxin <=> Hydrogen sulfide + Pyruvate + Thioredoxin disulfide (R03105, EC 2.8.1.2). Catalysed by thiosulfate/3-mercaptopyruvate sulfurtransferase: HUK68_05560, HUK68_06575, HUK68_11540.
3-Sulfino-L-alanine <=> Sulfur dioxide. 3-Sulfino-L-alanine <=> L-Alanine + Sulfur dioxide (R00863, EC 4.1.1.12). Catalysed by aspartate 4-decarboxylase: HUK68_19395.
L-Cysteine + [Enzyme]-cysteine <=> [Enzyme]-S-sulfanylcysteine. [Enzyme]-cysteine + L-Cysteine <=> [Enzyme]-S-sulfanylcysteine + L-Alanine (R07460, EC 2.8.1.7). Catalysed by cysteine desulfurase: HUK68_08875, HUK68_15705.
Methylglyoxal <=> Hydroxyacetone. Methylglyoxal + NADPH + H+ <=> Hydroxyacetone + NADP+ (R02528, EC 1.1.1.-). Catalysed by NADP-dependent alcohol dehydrogenase: HUK68_01485.
Phosphoenolpyruvate <=> Pyruvate. Nucleoside triphosphate + Pyruvate <=> NDP + Phosphoenolpyruvate (R02320, EC 2.7.1.40). Catalysed by pyruvate kinase: pyk.
2-Oxoglutarate <=> Succinyl-CoA. 2-Oxoglutarate + CoA + NAD+ <=> Succinyl-CoA + CO2 + NADH + H+ (R08549, EC 1.2.1.105). Catalysed by 2-oxoglutarate dehydrogenase E1 component: HUK68_08545; dihydrolipoyl dehydrogenase: lpdA, HUK68_08805; 2-oxoglutarate dehydrogenase E2 component (dihydrolipoamide succinyltransferase): odhB.
D-Glutamate <=> D-Glutamine. D-Glutamine + H2O <=> D-Glutamate + Ammonia (R01579, EC 3.5.1.38). Catalysed by glutamin-(asparagin-)ase: HUK68_17505.
Succinate semialdehyde <=> 2,4-Dihydroxyhept-2-enedioate. Succinate semialdehyde + Pyruvate <=> 2,4-Dihydroxyhept-2-enedioate (R01647, EC 4.1.2.52). Catalysed by 4-hydroxy-2-oxoheptanedioate aldolase: hpaI (HUK68_01430), HUK68_03015, HUK68_04550.
4-Hydroxybutanoic acid <=> Succinate semialdehyde. 4-Hydroxybutanoic acid + NAD+ <=> Succinate semialdehyde + NADH + H+ (R01644, EC 1.1.1.61). Catalysed by 4-hydroxybutyrate dehydrogenase / sulfolactaldehyde 3-reductase: HUK68_04545.
2-Methylpropanoyl-CoA <=> 2-Methylprop-2-enoyl-CoA. 2-Methylpropanoyl-CoA + Acceptor <=> 2-Methylprop-2-enoyl-CoA + Reduced acceptor (R02661, EC 1.3.8.1, 1.3.8.7). Catalysed by butyryl-CoA dehydrogenase: HUK68_16965; acyl-CoA dehydrogenase: HUK68_07100, HUK68_08080, HUK68_09050, HUK68_20610, HUK68_20795.
2-Methylprop-2-enoyl-CoA <=> (S)-3-Hydroxyisobutyryl-CoA. 2-Methylprop-2-enoyl-CoA + H2O <=> (S)-3-Hydroxyisobutyryl-CoA (R04224, EC 4.2.1.17). Catalysed by enoyl-CoA hydratase: HUK68_02640.
(S)-3-Hydroxyisobutyrate <=> (S)-Methylmalonate semialdehyde. (S)-3-Hydroxyisobutyrate + NAD+ <=> (S)-Methylmalonate semialdehyde + NADH + H+ (R05066, EC 1.1.1.31). Catalysed by 3-hydroxyisobutyrate dehydrogenase: HUK68_04530, mmsB (HUK68_08735).
(S)-Methylmalonate semialdehyde <=> Propanoyl-CoA. (S)-Methylmalonate semialdehyde + CoA + NAD+ <=> Propanoyl-CoA + CO2 + NADH + H+ (R00935, EC 1.2.1.27). Catalysed by malonate-semialdehyde dehydrogenase (acetylating) / methylmalonate-semialdehyde dehydrogenase: HUK68_08755, HUK68_18680, HUK68_20445.
D-Phenylalanine <=> Phenylpyruvate. D-Phenylalanine + H2O + Quinone <=> Phenylpyruvate + Ammonia + Hydroquinone (R01374, EC 1.4.5.1). Catalysed by D-amino-acid dehydrogenase: HUK68_13140, HUK68_19645, HUK68_22765.
Phenylpyruvate <=> 2-Hydroxyphenylacetate. Phenylpyruvate + Oxygen <=> 2-Hydroxyphenylacetate + CO2 (R01372, EC 1.13.11.27). Catalysed by 4-hydroxyphenylpyruvate dioxygenase: hppD.
3-Fumarylpyruvate <=> Fumarate + Pyruvate. 3-Fumarylpyruvate + H2O <=> Fumarate + Pyruvate (R01085, EC 3.7.1.20). Catalysed by fumarylpyruvate hydrolase: HUK68_09575, HUK68_19670.
L-Phenylalanine <=> L-Tyrosine. Tetrahydrobiopterin + L-Phenylalanine + Oxygen <=> Dihydrobiopterin + L-Tyrosine + H2O (R01795, EC 1.14.16.1). Catalysed by phenylalanine-4-hydroxylase: HUK68_01870.
(S)-4-Hydroxymandelate <=> 4-Hydroxyphenylglyoxylate. (S)-4-Hydroxymandelate + Oxygen <=> 4-Hydroxyphenylglyoxylate + Hydrogen peroxide (R06633, EC 1.1.3.46). Catalysed by 4-hydroxymandelate oxidase: HUK68_11660.
Ferulate <=> Feruloyl-CoA. Ferulate + CoA + ATP <=> Feruloyl-CoA + Products of ATP breakdown (R05744, EC 6.2.1.34). Catalysed by trans-feruloyl-CoA synthase: HUK68_18615.
Itaconate <=> Itaconyl-CoA. ATP + Itaconate + CoA <=> ADP + Orthophosphate + Itaconyl-CoA (R02404, EC 6.2.1.5). Catalysed by succinyl-CoA synthetase alpha subunit: HUK68_00515; succinyl-CoA synthetase beta subunit: sucC.
2-Deoxy-5-keto-D-gluconic acid 6-phosphate <=> 2-Deoxy-5-keto-D-gluconic acid. 2-Deoxy-5-keto-D-gluconic acid + ATP <=> 2-Deoxy-5-keto-D-gluconic acid 6-phosphate + ADP (R05661, EC 2.7.1.92). Catalysed by 5-dehydro-2-deoxygluconokinase: iolC (HUK68_18705).
D-Fructose 6-phosphate <=> D-Fructose 1,6-bisphosphate. Diphosphate + D-Fructose 6-phosphate <=> Orthophosphate + D-Fructose 1,6-bisphosphate (R00764, EC 2.7.1.90). Catalysed by ATP-dependent phosphofructokinase / diphosphate-dependent phosphofructokinase: HUK68_04810.
GTP <=> Guanosine 3'-diphosphate 5'-triphosphate. ATP + GTP <=> AMP + Guanosine 3'-diphosphate 5'-triphosphate (R00429, EC 2.7.6.5). Catalysed by GTP pyrophosphokinase: HUK68_12000; GTP diphosphokinase / guanosine-3',5'-bis(diphosphate) 3'-diphosphatase: HUK68_03910.
Guanosine 3'-diphosphate 5'-triphosphate <=> Guanosine 3',5'-bis(diphosphate). Guanosine 3'-diphosphate 5'-triphosphate + H2O <=> Guanosine 3',5'-bis(diphosphate) + Orthophosphate (R03409, EC 3.6.1.11, 3.6.1.40). Catalysed by exopolyphosphatase / guanosine-5'-triphosphate,3'-diphosphate pyrophosphatase: HUK68_12985, HUK68_12995.
Guanosine 3',5'-bis(diphosphate) <=> GDP. Guanosine 3',5'-bis(diphosphate) + H2O <=> GDP + Diphosphate (R00336, EC 3.1.7.2). Catalysed by GTP diphosphokinase / guanosine-3',5'-bis(diphosphate) 3'-diphosphatase: HUK68_03910.
GDP <=> GTP. GTP + Pyruvate <=> GDP + Phosphoenolpyruvate (R00430, EC 2.7.1.40). Catalysed by pyruvate kinase: pyk.
3',5'-Cyclic GMP <=> GMP. 3',5'-Cyclic GMP + H2O <=> GMP (R01234, EC 3.1.4.17). Catalysed by 3',5'-cyclic-nucleotide phosphodiesterase: HUK68_06230.
Xanthosine 5'-phosphate <=> Xanthosine. Xanthosine 5'-phosphate + H2O <=> Xanthosine + Orthophosphate (R02719, EC 3.1.3.5). Catalysed by 5'-nucleotidase: HUK68_16345; 5'/3'-nucleotidase: surE; 5'-nucleotidase / UDP-sugar diphosphatase: HUK68_11555.
Xanthosine <=> Xanthine. Xanthosine + Orthophosphate <=> Xanthine + alpha-D-Ribose 1-phosphate (R02297, EC 2.4.2.1). Catalysed by purine/pyrimidine-nucleoside phosphorylase: HUK68_07435.
dGTP <=> dGMP. dGTP + H2O <=> dGMP + Diphosphate (R01855, EC 3.6.1.-). Catalysed by XTP/dITP diphosphohydrolase: HUK68_03940.
dGTP <=> Deoxyguanosine. dGTP + H2O <=> Deoxyguanosine + Triphosphate (R01856, EC 3.1.5.1). Catalysed by dGTPase: HUK68_16010, dgt (HUK68_18565).
Deoxyguanosine <=> dGMP. dGMP + H2O <=> Deoxyguanosine + Orthophosphate (R01968, EC 3.1.3.5). Catalysed by 5'-nucleotidase: HUK68_16345; 5'/3'-nucleotidase: surE; 5'-nucleotidase / UDP-sugar diphosphatase: HUK68_11555.
Dihydrofolate <=> Folate. Dihydrofolate + NAD+ <=> Folate + NADH + H+ (R02235, EC 1.5.1.3). Catalysed by dihydrofolate reductase: HUK68_13395.
Folate <=> Tetrahydrofolate. Tetrahydrofolate + 2 NAD+ <=> Folate + 2 NADH + 2 H+ (R00937, EC 1.5.1.3). Catalysed by dihydrofolate reductase: HUK68_13395.
Tetrahydrofolate <=> 10-Formyltetrahydrofolate. 10-Formyltetrahydrofolate + H2O <=> Formate + Tetrahydrofolate (R00944, EC 3.5.1.10). Catalysed by formyltetrahydrofolate deformylase: purU (HUK68_01445).
Folinic acid <=> 5,10-Methenyltetrahydrofolate. ATP + Folinic acid + H+ <=> ADP + Orthophosphate + 5,10-Methenyltetrahydrofolate (R02301, EC 6.3.3.2). Catalysed by 5-formyltetrahydrofolate cyclo-ligase: HUK68_01845.
Tetrahydrofolate <=> 10-Formyltetrahydrofolate. L-Methionyl-tRNA + 10-Formyltetrahydrofolate <=> Tetrahydrofolate + N-Formylmethionyl-tRNA (R03940, EC 2.1.2.9). Catalysed by methionyl-tRNA formyltransferase: HUK68_00330.
Tetrahydrofolate <=> 5,10-Methenyltetrahydrofolate. 5'-Phosphoribosylglycinamide + 5,10-Methenyltetrahydrofolate + H2O <=> 5'-Phosphoribosyl-N-formylglycinamide + Tetrahydrofolate (R04326, EC 2.1.2.2). Catalysed by phosphoribosylglycinamide formyltransferase 1: HUK68_15075.
Folate <=> Tetrahydrofolate. Tetrahydrofolate + 2 NADP+ <=> Folate + 2 NADPH + 2 H+ (R00940, EC 1.5.1.3). Catalysed by dihydrofolate reductase: HUK68_13395.
Dihydrofolate <=> Folate. Dihydrofolate + NADP+ <=> Folate + NADPH + H+ (R02236, EC 1.5.1.3). Catalysed by dihydrofolate reductase: HUK68_13395.
L-Methionine <=> Methanethiol. O-Acetyl-L-homoserine + Methanethiol <=> L-Methionine + Acetate (R00651, EC 2.5.1.49). Catalysed by O-acetylhomoserine (thiol)-lyase: HUK68_13225, HUK68_13260.
Thiosulfate <=> Sulfite. Thiosulfate + Cyanide ion <=> Sulfite + Thiocyanate (R01931, EC 2.8.1.1). Catalysed by thiosulfate/3-mercaptopyruvate sulfurtransferase: HUK68_05560, HUK68_06575, HUK68_11540.
P1,P4-Bis(5'-adenosyl)tetraphosphate <=> ADP. P1,P4-Bis(5'-adenosyl)tetraphosphate + H2O <=> 2 ADP (R00125, EC 3.6.1.41). Catalysed by bis(5'-nucleosyl)-tetraphosphatase (symmetrical): HUK68_05070.
AMP <=> Adenine. AMP + H2O <=> Adenine + D-Ribose 5-phosphate (R00182, EC 3.2.2.4). Catalysed by AMP nucleosidase: HUK68_01645.
AMP <=> Adenosine. ATP + Adenosine <=> ADP + AMP (R00185, EC 2.7.1.20). Catalysed by adenosine kinase: HUK68_02450.
Adenosine <=> Adenine. Adenosine + Orthophosphate <=> Adenine + alpha-D-Ribose 1-phosphate (R01561, EC 2.4.2.1). Catalysed by purine-nucleoside/S-methyl-5'-thioadenosine phosphorylase / adenosine deaminase: HUK68_09565; purine/pyrimidine-nucleoside phosphorylase: HUK68_07435.
AMP <=> Adenine. AMP + Diphosphate <=> Adenine + 5-Phospho-alpha-D-ribose 1-diphosphate (R00190, EC 2.4.2.7). Catalysed by adenine phosphoribosyltransferase: HUK68_00070.
3',5'-Cyclic AMP <=> AMP. 3',5'-Cyclic AMP + H2O <=> AMP (R00191, EC 3.1.4.17, 3.1.4.53). Catalysed by 3',5'-cyclic-AMP phosphodiesterase: HUK68_04665; 3',5'-cyclic-nucleotide phosphodiesterase: HUK68_06230.
dATP <=> dADP. dATP + Pyruvate <=> dADP + Phosphoenolpyruvate (R01138, EC 2.7.1.40). Catalysed by pyruvate kinase: pyk.
dADP <=> dAMP. ATP + dAMP <=> ADP + dADP (R01547, EC 2.7.4.3). Catalysed by adenylate kinase: adk.
dAMP <=> Deoxyadenosine. dAMP + H2O <=> Deoxyadenosine + Orthophosphate (R02088, EC 3.1.3.5). Catalysed by 5'-nucleotidase: HUK68_16345; 5'/3'-nucleotidase: surE; 5'-nucleotidase / UDP-sugar diphosphatase: HUK68_11555.
